Riboflavin metabolism in Lactobacillus crispatus
Subsystem of Lactobacillus crispatus strain C25 (Tjmoutinho/Lactobacillus), a genome-scale metabolic model of Lactobacillus crispatus. It holds 8 reactions and 5 genes.
The model file names no subsystems; reactions are grouped by the subsystem or pathway that their identifiers have in BiGG, VMH, KEGG or MetaCyc, so a group may be only a fragment of its pathway.

1. D-ribulose 5-phosphate formate-lyase (L-3,4-dihydroxybutan-2-one 4-phosphate-forming) (rxn05040_c), EC 4.1.99.12
   D-Ribulose5-phosphate → Formate + H+ + 3-4-dihydroxy-2-butanone4-phosphate  (cytosol)
   Genes: 47770__SBML_DOT,SBML_DOT__peg_._1993 and 47770__SBML_DOT,SBML_DOT__peg_._1993

2. 5-amino-6-(D-ribitylamino)uracil butanedionetransferase (rxn03080_c), EC 2.5.1.78
   4--1-D-Ribitylamino-5-aminouracil + 3-4-dihydroxy-2-butanone4-phosphate ⇌ 2 H2O + Phosphate + H+ + 6-7-Dimethyl-8--1-D-ribityllumazine  (cytosol)
   Genes: 47770__SBML_DOT,SBML_DOT__peg_._1992

3. 6,7-Dimethyl-8-(1-D-ribityl)lumazine:6,7-dimethyl-8-(1-D-ribityl)lumazine 2,3-butanediyltransferase (rxn00048_c), EC 2.5.1.9
   H+ + 2 6-7-Dimethyl-8--1-D-ribityllumazine → Riboflavin + 4--1-D-Ribitylamino-5-aminouracil  (cytosol)
   Genes: 47770__SBML_DOT,SBML_DOT__peg_._1994

4. ATP:riboflavin 5'-phosphotransferase (rxn00392_c), EC 2.7.1.26
   ATP + Riboflavin ⇌ ADP + FMN + H+  (cytosol)
   Genes: 47770__SBML_DOT,SBML_DOT__peg_._694 and 47770__SBML_DOT,SBML_DOT__peg_._694

5. ATP:FMN adenylyltransferase (rxn00122_c), EC 2.7.7.2
   ATP + FMN → PPi + FAD  (cytosol)
   Genes: 47770__SBML_DOT,SBML_DOT__peg_._694 and 47770__SBML_DOT,SBML_DOT__peg_._694

6. GTP 7,8-8,9-dihydrolase (diphosphate-forming) (rxn00300_c), EC 3.5.4.25
   3 H2O + GTP → PPi + Formate + 3 H+ + 2,5-Diamino-6-(5'-phosphoribosylamino)-4-pyrimidineone  (cytosol)
   Genes: 47770__SBML_DOT,SBML_DOT__peg_._1993

7. 2,5-Diamino-6-hydroxy-4-(5-phosphoribosylamino)-pyrimidine 2-aminohydrolase (rxn02475_c), EC 3.5.4.26
   H2O + H+ + 2,5-Diamino-6-(5'-phosphoribosylamino)-4-pyrimidineone → NH3 + 5-Amino-6--5-phosphoribosylaminouracil  (cytosol)
   Genes: 47770__SBML_DOT,SBML_DOT__peg_._1995 and 47770__SBML_DOT,SBML_DOT__peg_._1995

8. 5-amino-6-(5-phosphoribitylamino)uracil:NADP+ 1'-oxidoreductase (rxn02474_c), EC 1.1.1.193
   NADP + 5-Amino-6--5-phosphoribitylaminouracil ⇌ NADPH + H+ + 5-Amino-6--5-phosphoribosylaminouracil  (cytosol)
   Genes: 47770__SBML_DOT,SBML_DOT__peg_._1995 or 47770__SBML_DOT,SBML_DOT__peg_._1995